One subsystem of Escherichia coli str. K-12 substr. MG1655 merged with RP_model_1_1 (brsynth/rptools), a genome-scale metabolic model of Escherichia coli K-12: 3 reactions and 4 genes.
The model file names no subsystems; reactions are grouped by the subsystem or pathway that their identifiers have in BiGG, VMH, KEGG or MetaCyc, so a group may be only a fragment of its pathway.

1. RE115511D, EC 4.2.1.42
   galactarate => H2O + 5-dehydro-4-deoxy-D-glucarate  (cytoplasm)
   Genes: GARD_ECOLI
   Rhea 16005, 16006; KEGG R05608; MetaNetX MNXR99955

2. R3BECC731, EC 4.1.2.20
   5-dehydro-4-deoxy-D-glucarate => pyruvate + 2-hydroxy-3-oxopropanoate  (cytoplasm)
   Genes: GARL_ECOLI
   Rhea 27726, 27727; KEGG R02754; MetaNetX MNXR100219

3. RE4767C03, EC 4.2.1.40
   D-glucarate => H2O + 5-dehydro-4-deoxy-D-glucarate  (cytoplasm)
   Genes: GUDD_ECOLI or GUDX_ECOLI
   Rhea 14573, 14574; KEGG R02752; MetaNetX MNXR100220

Genes: GARL_ECOLI, GARD_ECOLI, GUDD_ECOLI, GUDX_ECOLI

Subsystem: seed:D-galactarate, D-glucarate and D-glycerate catabolism/Galactarate to Pyruvate and Glycerate3P